Lysine metabolism in Listeria monocytogenes ATCC 19115
Subsystem of Listeria_monocytogenes_4b_F2365 (opencobra/cobratoolbox), a genome-scale metabolic model of Listeria monocytogenes ATCC 19115. It holds 8 reactions and 7 genes.

1. Acetyl-L,L-diaminopimelate aminotransferase (ACEDIPIT)
   2-Oxoglutarate + N6-Acetyl-LL-2,6-diaminoheptanedioate <=> L-glutamate(1-) + N Acetyl L 2 amino 6 oxopimelate  (cytosol)
   Genes: 265669.14.peg.1023

2. N-acetyl-L,L-diaminopimelate deacetylase irreversible (DAPDAi)
   H2O + N6-Acetyl-LL-2,6-diaminoheptanedioate => acetate + LL-2,6-Diaminoheptanedioate  (cytosol)
   Genes: 265669.14.peg.1029

3. diaminopimelate epimerase (DAPE), EC 5.1.1.7
   LL-2,6-Diaminoheptanedioate <=> meso-2,6-Diaminoheptanedioate  (cytosol)
   Genes: 265669.14.peg.2026

4. diaminopimelate decarboxylase (DAPDC), EC 4.1.1.20
   H+ + meso-2,6-Diaminoheptanedioate => CO2 + L-lysinium(1+)  (cytosol)
   Genes: 265669.14.peg.1967

5. lysine decarboxylase (LYSDC), EC 4.1.1.18
   H+ + L-lysinium(1+) => CO2 + 1,5-Diaminopentane  (cytosol)
   Genes: 265669.14.peg.2662

6. dihydrodipicolinate synthase (DHDPS)
   pyruvate + L-Aspartate 4-semialdehyde => 2 H2O + H+ + 2,3-Dihydrodipicolinate  (cytosol)
   Genes: 265669.14.peg.1445

7. dihydrodipicolinate reductase (NADPH) (DHDPRy), EC 1.3.1.26
   H+ + NADPH + 2,3-Dihydrodipicolinate => NADP+ + 2,3,4,5-Tetrahydrodipicolinate  (cytosol)
   Genes: 265669.14.peg.1921

8. L-2-Amino-6-oxopimelate conversion to 2,3,4,5-Tetrahydrodipicolinate (spontaneous) (L2A6ODs)
   L-2-Amino-6-oxopimelate => H2O + H+ + 2,3,4,5-Tetrahydrodipicolinate  (cytosol)

Genes: 265669.14.peg.1023, 265669.14.peg.1029, 265669.14.peg.1967, 265669.14.peg.2026, 265669.14.peg.1921, 265669.14.peg.1445, 265669.14.peg.2662